Model Exported from COBRA Toolbox (emilpaulitz/PCM): Propanoate metabolism
Organism: an organism or community that the file does not name
8 reactions and 33 genes.

- NAD+ + Enzyme N6-(dihydrolipoyl)lysine <=> NADH + H+, proton + Enzyme N6-(lipoyl)lysine in the chloroplast. enzyme N6-(dihydrolipoyl)lysine:NAD+ oxidoreductase (EC 1.8.1.4), encoded by (lcl_NC_039358.1_prot_XP_026408735.1_4685 or lcl_NC_039358.1_prot_XP_026408741.1_4686 or lcl_NC_039363.1_prot_XP_026392677.1_2375 or lcl_NC_039363.1_prot_XP_026392678.1_2376) and lcl_NC_039359.1_prot_XP_026446358.1_608 and At2g35370 and (lcl_NC_039359.1_prot_XP_026447349.1_2241 or lcl_NC_039359.1_prot_XP_026449254.1_5301).
- CoA + 2 H+, proton + Propionyladenylate <=> Adenosine 5-monophosphate + Propanoyl-CoA in the chloroplast. Propionyladenylate:CoA propionyltransferase (EC 6.2.1.1), encoded by LOC113271453 or LOC113281273 or lcl_NC_039361.1_prot_XP_026377101.1_4113 or lcl_NC_039362.1_prot_XP_026385761.1_818.
- Adenosine 5-triphosphate + 2 H+, proton + Propanoate <=> Diphosphate, Pyrophosphate + Propionyladenylate in the chloroplast. ATP:propanoate adenylyltransferase (EC 6.2.1.1), encoded by LOC113271453 or LOC113281273 or lcl_NC_039361.1_prot_XP_026377101.1_4113 or lcl_NC_039362.1_prot_XP_026385761.1_818.
- NADPH + H+, proton + Methylglyoxal => NADP+ + Hydroxyacetone in the chloroplast. aldose reductase (methylglyoxal) (EC 1.1.1.-), encoded by lcl_NC_039359.1_prot_XP_026447658.1_2801 or lcl_NC_039359.1_prot_XP_026448916.1_4667 or lcl_NC_039360.1_prot_XP_026455569.1_2739 or lcl_NC_039360.1_prot_XP_026455570.1_2740 or lcl_NC_039362.1_prot_XP_026388448.1_4503 or lcl_NC_039364.1_prot_XP_026401210.1_1627 or lcl_NC_039364.1_prot_XP_026403520.1_4506 or lcl_NC_039365.1_prot_XP_026406922.1_3007 or lcl_NC_039366.1_prot_XP_026412791.1_5452 or lcl_NC_039366.1_prot_XP_026412792.1_5451 or lcl_NC_039366.1_prot_XP_026412793.1_5450 or lcl_NC_039367.1_prot_XP_026421781.1_3502. Imported from aragem model, gpr from Uniprot
- NAD+ + 3-Hydroxypropanoate <=> NADH + H+, proton + 3-Oxopropanoate in the chloroplast. 3-hydroxypropanoate:NAD+ oxidoreductase (EC 1.1.1.59), no gene assigned. Evidence and GPR from Uniprot or BRENDA
- H+, proton + [FA0705] CoA 3:1;O2 [Malonyl-Coenzyme A] => CO2, carbon dioxide + [FA0705] CoA 2:0 [Acetyl coenzyme A] in the chloroplast. malonyl-CoA carboxy-lyase (acetyl-CoA-forming) (EC 4.1.1.9), encoded by Potri.004G005500 or Potri.011G010400. Evidence and GPR from Uniprot or BRENDA
- (2S,3R)-3-Hydroxybutane-1,2,3-tricarboxylate => H2O, water + (Z)-But-2-ene-1,2,3-tricarboxylate in the chloroplast. (2S,3R)-3-hydroxybutane-1,2,3-tricarboxylate hydro-lyase (EC 4.2.1.99), encoded by lcl_NC_039358.1_prot_XP_026396780.1_2706 or lcl_NC_039358.1_prot_XP_026409869.1_4852 or lcl_NC_039359.1_prot_XP_026448192.1_3561 or lcl_NC_039363.1_prot_XP_026392598.1_2278 or lcl_NC_039363.1_prot_XP_026393960.1_4131 or lcl_NC_039367.1_prot_XP_026422333.1_1301. Evidence and GPR from Uniprot or BRENDA
- (R)-Methylmalonyl-CoA => (S)-Methylmalonyl-CoA in the chloroplast. methylmalonyl-CoA epimerase (EC 5.1.99.1), encoded by Potri.018G056200. Evidence and GPR from Uniprot or BRENDA

Genes: LOC113271453, LOC113281273, lcl_NC_039361.1_prot_XP_026377101.1_4113, lcl_NC_039362.1_prot_XP_026385761.1_818, lcl_NC_039358.1_prot_XP_026408735.1_4685, lcl_NC_039358.1_prot_XP_026408741.1_4686, lcl_NC_039363.1_prot_XP_026392677.1_2375, lcl_NC_039363.1_prot_XP_026392678.1_2376, lcl_NC_039359.1_prot_XP_026446358.1_608, At2g35370, lcl_NC_039359.1_prot_XP_026447349.1_2241, lcl_NC_039359.1_prot_XP_026449254.1_5301, lcl_NC_039359.1_prot_XP_026447658.1_2801, lcl_NC_039359.1_prot_XP_026448916.1_4667, lcl_NC_039360.1_prot_XP_026455569.1_2739, lcl_NC_039360.1_prot_XP_026455570.1_2740, lcl_NC_039362.1_prot_XP_026388448.1_4503, lcl_NC_039364.1_prot_XP_026401210.1_1627, lcl_NC_039364.1_prot_XP_026403520.1_4506, lcl_NC_039365.1_prot_XP_026406922.1_3007, lcl_NC_039366.1_prot_XP_026412791.1_5452, lcl_NC_039366.1_prot_XP_026412792.1_5451, lcl_NC_039366.1_prot_XP_026412793.1_5450, lcl_NC_039367.1_prot_XP_026421781.1_3502, lcl_NC_039358.1_prot_XP_026396780.1_2706, lcl_NC_039358.1_prot_XP_026409869.1_4852, lcl_NC_039359.1_prot_XP_026448192.1_3561, lcl_NC_039363.1_prot_XP_026392598.1_2278, lcl_NC_039363.1_prot_XP_026393960.1_4131, lcl_NC_039367.1_prot_XP_026422333.1_1301, Potri.018G056200, Potri.004G005500, Potri.011G010400